AGORA2 Staphylococcus aureus subsp aureus WBG10049: Beta-alanine metabolism
Organism: Staphylococcus aureus subsp aureus WBG10049
4 reactions and 3 genes.

1. Aminobutyraldehyde Dehydrogenase, EC 1.2.1.-, 1.2.1.19, 1.2.1.3
   4-Aminobutanal + Water + Nicotinamide adenine dinucleotide => 4-Aminobutanoate + 2 proton + Nicotinamide adenine dinucleotide - reduced  (cytosol)
   Genes: SAXG_RS13660 or SAXG_RS14335
   Rhea 19108; KEGG R02549; MetaNetX MNXR95191

2. 4-Aminobutyraldehyde:nad[c]+ oxidoreductase, EC 1.2.1.3
   4-Aminobutanal + Water + Nicotinamide adenine dinucleotide phosphate <=> 4-Aminobutanoate + 2 proton + Nicotinamide adenine dinucleotide phosphate - reduced  (cytosol)
   Genes: SAXG_RS14335 or SAXG_RS13660
   MetaNetX MNXR14923

3. Aspartate 1-Decarboxylase, EC 4.1.1.11, 4.1.1.15
   L-aspartate + proton => beta-alanine + Carbon dioxide  (cytosol)
   Genes: 585160.3.2419.peg
   Rhea 19500; KEGG R00489; MetaNetX MNXR96077

4. Beta-Aminopropion Aldehyde:NAD+ Oxidoreductase
   beta-Aminopropion aldehyde + Water + Nicotinamide adenine dinucleotide => beta-alanine + 2 proton + Nicotinamide adenine dinucleotide - reduced  (cytosol)
   Genes: SAXG_RS13660 or SAXG_RS14335
   MetaNetX MNXR95891